AGORA2 Escherichia coli DEC15E: Transport, periplasmatic (part 1 of 6)
Organism: Escherichia coli DEC15E
1150 reactions.

reaction | equation | compartment | EC | gene rule | PMID
1,5-Diaminopentane diffusion extracellular to periplasm | 1,5-Diaminopentane [extracellular space] ⇌ 1,5-Diaminopentane [periplasm] | several | - | - | -
Lysine/Cadaverine antiporter, periplasmatic | 1,5-Diaminopentane [cytosol] + proton [periplasm] + L-lysine [periplasm] ⇌ 1,5-Diaminopentane [periplasm] + proton [cytosol] + L-lysine [cytosol] | several | - | - | -
L-lysine reversible transport via proton symport, periplasmatic | proton [periplasm] + L-lysine [periplasm] ⇌ proton [cytosol] + L-lysine [cytosol] | several | - | - | -
L-lysine transport out via proton antiport (cytoplasm to extracellular), periplasmatic | proton [periplasm] + L-lysine [cytosol] → proton [cytosol] + L-lysine [periplasm] | several | - | - | -
L-lysine diffusion extracellular to periplasm | L-lysine [extracellular space] ⇌ L-lysine [periplasm] | several | - | - | -
1,5-Diaminopentane (cadaverine) export, periplasmatic | 1,5-Diaminopentane [cytosol] → 1,5-Diaminopentane [periplasm] | several | - | - | -
1-hydroxy S-ibuprofen-glucuronide diffusion extracellular to periplasm | 1-hydroxy S-ibuprofen-glucuronide [extracellular space] ⇌ 1-hydroxy S-ibuprofen-glucuronide [periplasm] | several | - | - | -
Glucuronate transport in via proton symport (in),1-hydroxy S-ibuprofen-glucuronide, periplasmatic | 1-hydroxy S-ibuprofen-glucuronide [periplasm] + proton [periplasm] → 1-hydroxy S-ibuprofen-glucuronide [cytosol] + proton [cytosol] | several | - | - | -
beta-glucuronidase reaction product export,1-hydroxy S-ibuprofen, periplasmatic | 1-hydroxy S-ibuprofen [cytosol] → 1-hydroxy S-ibuprofen [periplasm] | several | - | - | -
1-hydroxy S-ibuprofen diffusion extracellular to periplasm | 1-hydroxy S-ibuprofen [extracellular space] ⇌ 1-hydroxy S-ibuprofen [periplasm] | several | - | - | -
1-OH-midazolam-glucuronide diffusion extracellular to periplasm | 1-OH-midazolam-glucuronide [extracellular space] ⇌ 1-OH-midazolam-glucuronide [periplasm] | several | - | - | -
Glucuronate transport in via proton symport 1-OH-midazolam-glucuronide, periplasmatic | 1-OH-midazolam-glucuronide [periplasm] + proton [periplasm] → 1-OH-midazolam-glucuronide [cytosol] + proton [cytosol] | several | - | - | -
beta-glucuronidase reaction product export 1-OH-midazolam, periplasmatic | 1-OH-midazolam [cytosol] → 1-OH-midazolam [periplasm] | several | - | - | -
1-OH-midazolam diffusion extracellular to periplasm | 1-OH-midazolam [extracellular space] ⇌ 1-OH-midazolam [periplasm] | several | - | - | -
2-Dehydro-3-deoxy-D-gluconate diffusion extracellular to periplasm | 2-Dehydro-3-deoxy-D-gluconate [extracellular space] ⇌ 2-Dehydro-3-deoxy-D-gluconate [periplasm] | several | - | - | -
2-dehydro-3-deoxy-D-gluconate transport via proton symport, reversible, periplasmatic | 2-Dehydro-3-deoxy-D-gluconate [periplasm] + proton [periplasm] ⇌ 2-Dehydro-3-deoxy-D-gluconate [cytosol] + proton [cytosol] | several | - | - | -
2-Demethylmenaquinone 8 diffusion extracellular to periplasm | 2-Demethylmenaquinone 8 [extracellular space] ⇌ 2-Demethylmenaquinone 8 [periplasm] | several | - | - | -
2-Demethylmenaquinone 8 uptake via ABC transporter, periplasmatic | 2-Demethylmenaquinone 8 [periplasm] + ATP [cytosol] + Water [cytosol] → 2-Demethylmenaquinone 8 [cytosol] + ADP [cytosol] + proton [cytosol] + hydrogenphosphate [cytosol] | several | - | - | -
2-hydroxy-atorvastatin-acyl-glucuronide diffusion extracellular to periplasm | 2-hydroxy-atorvastatin-acyl-glucuronide [extracellular space] ⇌ 2-hydroxy-atorvastatin-acyl-glucuronide [periplasm] | several | - | - | -
Glucuronate transport in via proton symport 2-hydroxy-atorvastatin-acyl-glucuronide, periplasmatic | 2-hydroxy-atorvastatin-acyl-glucuronide [periplasm] + proton [periplasm] → 2-hydroxy-atorvastatin-acyl-glucuronide [cytosol] + proton [cytosol] | several | - | - | -
beta-glucuronidase reaction product export 2-hydroxy-atorvastatin-acid / ortho-hydroxy-atorvastatin acid, periplasmatic | 2-hydroxy-atorvastatin-acid / ortho-hydroxy-atorvastatin acid [cytosol] → 2-hydroxy-atorvastatin-acid / ortho-hydroxy-atorvastatin acid [periplasm] | several | - | - | -
2-hydroxy-atorvastatin-acid / ortho-hydroxy-atorvastatin acid diffusion extracellular to periplasm | 2-hydroxy-atorvastatin-acid / ortho-hydroxy-atorvastatin acid [extracellular space] ⇌ 2-hydroxy-atorvastatin-acid / ortho-hydroxy-atorvastatin acid [periplasm] | several | - | - | -
2-hydroxy-atorvastatin-lactone-glucuronide diffusion extracellular to periplasm | 2-hydroxy-atorvastatin-lactone-glucuronide [extracellular space] ⇌ 2-hydroxy-atorvastatin-lactone-glucuronide [periplasm] | several | - | - | -
Glucuronate transport in via proton symport 2-hydroxy-atorvastatin-lactone-glucuronide, periplasmatic | 2-hydroxy-atorvastatin-lactone-glucuronide [periplasm] + proton [periplasm] → 2-hydroxy-atorvastatin-lactone-glucuronide [cytosol] + proton [cytosol] | several | - | - | -
beta-glucuronidase reaction product export 2-hydroxy-atorvastatin-lactone / ortho-hydroxy-atorvastatin lactone, periplasmatic | 2-hydroxy-atorvastatin-lactone / ortho-hydroxy-atorvastatin lactone [cytosol] → 2-hydroxy-atorvastatin-lactone / ortho-hydroxy-atorvastatin lactone [periplasm] | several | - | - | -
2-hydroxy-atorvastatin-lactone / ortho-hydroxy-atorvastatin lactone diffusion extracellular to periplasm | 2-hydroxy-atorvastatin-lactone / ortho-hydroxy-atorvastatin lactone [extracellular space] ⇌ 2-hydroxy-atorvastatin-lactone / ortho-hydroxy-atorvastatin lactone [periplasm] | several | - | - | -
2-hydroxy S-ibuprofen-glucuronide diffusion extracellular to periplasm | 2-hydroxy S-ibuprofen-glucuronide [extracellular space] ⇌ 2-hydroxy S-ibuprofen-glucuronide [periplasm] | several | - | - | -
Glucuronate transport in via proton symport (in),2-hydroxy S-ibuprofen-glucuronide, periplasmatic | 2-hydroxy S-ibuprofen-glucuronide [periplasm] + proton [periplasm] → 2-hydroxy S-ibuprofen-glucuronide [cytosol] + proton [cytosol] | several | - | - | -
beta-glucuronidase reaction product export,2-hydroxy-S-ibuprofen, periplasmatic | 2-hydroxy-S-ibuprofen [cytosol] → 2-hydroxy-S-ibuprofen [periplasm] | several | - | - | -
2-hydroxy-S-ibuprofen diffusion extracellular to periplasm | 2-hydroxy-S-ibuprofen [extracellular space] ⇌ 2-hydroxy-S-ibuprofen [periplasm] | several | - | - | -
2-Hydroxyphenylacetate diffusion extracellular to periplasm | 2-Hydroxyphenylacetate [extracellular space] ⇌ 2-Hydroxyphenylacetate [periplasm] | several | - | - | -
2-Hydroxyphenylacetate transport in via proton symport reversible, periplasmatic | 2-Hydroxyphenylacetate [periplasm] + proton [periplasm] ⇌ 2-Hydroxyphenylacetate [cytosol] + proton [cytosol] | several | - | - | -
2-Oxobutanoate diffusion extracellular to periplasm | 2-Oxobutanoate [extracellular space] ⇌ 2-Oxobutanoate [periplasm] | several | - | - | -
2-Oxobutanoate transport via proton symport, reversible, periplasmatic | 2-Oxobutanoate [periplasm] + proton [periplasm] ⇌ 2-Oxobutanoate [cytosol] + proton [cytosol] | several | - | - | -
2-Hydroxy Carbamazepine Glucuronide diffusion extracellular to periplasm | 2-Hydroxy Carbamazepine Glucuronide [extracellular space] ⇌ 2-Hydroxy Carbamazepine Glucuronide [periplasm] | several | - | - | -
Glucuronate transport in via proton symport 2-Hydroxy Carbamazepine Glucuronide, periplasmatic | 2-Hydroxy Carbamazepine Glucuronide [periplasm] + proton [periplasm] → 2-Hydroxy Carbamazepine Glucuronide [cytosol] + proton [cytosol] | several | - | - | -
beta-glucuronidase reaction product export 2-Hydroxycarbamazepine, periplasmatic | 2-Hydroxycarbamazepine [cytosol] → 2-Hydroxycarbamazepine [periplasm] | several | - | - | -
2-Hydroxycarbamazepine diffusion extracellular to periplasm | 2-Hydroxycarbamazepine [extracellular space] ⇌ 2-Hydroxycarbamazepine [periplasm] | several | - | - | -
2-Hydroxymetronidazole Glucuronide diffusion extracellular to periplasm | 2-Hydroxymetronidazole Glucuronide [extracellular space] ⇌ 2-Hydroxymetronidazole Glucuronide [periplasm] | several | - | - | -
Glucuronate transport in via proton symport 2-Hydroxymetronidazole Glucuronide, periplasmatic | 2-Hydroxymetronidazole Glucuronide [periplasm] + proton [periplasm] → 2-Hydroxymetronidazole Glucuronide [cytosol] + proton [cytosol] | several | - | - | -
beta-glucuronidase reaction product export 2-Hydroxymetronidazole, periplasmatic | 2-Hydroxymetronidazole [cytosol] → 2-Hydroxymetronidazole [periplasm] | several | - | - | -
2-Hydroxymetronidazole diffusion extracellular to periplasm | 2-Hydroxymetronidazole [extracellular space] ⇌ 2-Hydroxymetronidazole [periplasm] | several | - | - | -
(3,4-dihydroxyphenyl)acetate diffusion extracellular to periplasm | (3,4-dihydroxyphenyl)acetate [extracellular space] ⇌ (3,4-dihydroxyphenyl)acetate [periplasm] | several | - | - | -
(3,4-dihydroxyphenyl)acetate transport in via proton symport reversible, periplasmatic | (3,4-dihydroxyphenyl)acetate [periplasm] + proton [periplasm] ⇌ (3,4-dihydroxyphenyl)acetate [cytosol] + proton [cytosol] | several | - | - | -
L-dopa diffusion extracellular to periplasm | L-dopa [extracellular space] ⇌ L-dopa [periplasm] | several | - | - | -
L-Dopa/Dopamine antiport, periplasmatic | L-dopa [periplasm] + Dopamine [cytosol] ⇌ L-dopa [cytosol] + Dopamine [periplasm] | several | - | - | -
Dopamine diffusion extracellular to periplasm | Dopamine [extracellular space] ⇌ Dopamine [periplasm] | several | - | - | -
3-hydroxy S-ibuprofen-glucuronide diffusion extracellular to periplasm | 3-hydroxy S-ibuprofen-glucuronide [extracellular space] ⇌ 3-hydroxy S-ibuprofen-glucuronide [periplasm] | several | - | - | -
Glucuronate transport in via proton symport (in),3-hydroxy S-ibuprofen-glucuronide, periplasmatic | 3-hydroxy S-ibuprofen-glucuronide [periplasm] + proton [periplasm] → 3-hydroxy S-ibuprofen-glucuronide [cytosol] + proton [cytosol] | several | - | - | -
beta-glucuronidase reaction product export,3-hydroxy S-ibuprofen, periplasmatic | 3-hydroxy S-ibuprofen [cytosol] → 3-hydroxy S-ibuprofen [periplasm] | several | - | - | -
3-hydroxy S-ibuprofen diffusion extracellular to periplasm | 3-hydroxy S-ibuprofen [extracellular space] ⇌ 3-hydroxy S-ibuprofen [periplasm] | several | - | - | -
3-Hydroxyphenylacetate diffusion extracellular to periplasm | 3-Hydroxyphenylacetate [extracellular space] ⇌ 3-Hydroxyphenylacetate [periplasm] | several | - | - | -
3-Hydroxyphenylacetate transport in via proton symport reversible, periplasmatic | 3-Hydroxyphenylacetate [periplasm] + proton [periplasm] ⇌ 3-Hydroxyphenylacetate [cytosol] + proton [cytosol] | several | - | - | -
beta-glucuronidase reaction product export 3-methoxy-acetaminophen, periplasmatic | 3-methoxy-acetaminophen [cytosol] → 3-methoxy-acetaminophen [periplasm] | several | - | - | -
3-methoxy-acetaminophen diffusion extracellular to periplasm | 3-methoxy-acetaminophen [extracellular space] ⇌ 3-methoxy-acetaminophen [periplasm] | several | - | - | -
3-Hydroxy Carbamazepine Glucuronide diffusion extracellular to periplasm | 3-Hydroxy Carbamazepine Glucuronide [extracellular space] ⇌ 3-Hydroxy Carbamazepine Glucuronide [periplasm] | several | - | - | -
Glucuronate transport in via proton symport 3-Hydroxy Carbamazepine Glucuronide, periplasmatic | 3-Hydroxy Carbamazepine Glucuronide [periplasm] + proton [periplasm] → 3-Hydroxy Carbamazepine Glucuronide [cytosol] + proton [cytosol] | several | - | - | -
beta-glucuronidase reaction product export 3-Hydroxycarbamazepine, periplasmatic | 3-Hydroxycarbamazepine [cytosol] → 3-Hydroxycarbamazepine [periplasm] | several | - | - | -
3-Hydroxycarbamazepine diffusion extracellular to periplasm | 3-Hydroxycarbamazepine [extracellular space] ⇌ 3-Hydroxycarbamazepine [periplasm] | several | - | - | -
3-Hydroxydesloratadine Glucuronide diffusion extracellular to periplasm | 3-Hydroxydesloratadine Glucuronide [extracellular space] ⇌ 3-Hydroxydesloratadine Glucuronide [periplasm] | several | - | - | -
Glucuronate transport in via proton symport 3-Hydroxydesloratadine Glucuronide, periplasmatic | 3-Hydroxydesloratadine Glucuronide [periplasm] + proton [periplasm] → 3-Hydroxydesloratadine Glucuronide [cytosol] + proton [cytosol] | several | - | - | -
beta-glucuronidase reaction product export 3-Hydroxydesloratadine, periplasmatic | 3-Hydroxydesloratadine [cytosol] → 3-Hydroxydesloratadine [periplasm] | several | - | - | -
3-Hydroxydesloratadine diffusion extracellular to periplasm | 3-Hydroxydesloratadine [extracellular space] ⇌ 3-Hydroxydesloratadine [periplasm] | several | - | - | -
3-Hydroxy N-Desethylamiodarone Glucuronide (3-Hydroxy_MDEA_Glc) (M15) diffusion extracellular to periplasm | 3-Hydroxy N-Desethylamiodarone Glucuronide (3-Hydroxy_MDEA_Glc) (M15) [extracellular space] ⇌ 3-Hydroxy N-Desethylamiodarone Glucuronide (3-Hydroxy_MDEA_Glc) (M15) [periplasm] | several | - | - | -
Glucuronate transport in via proton symport 3-Hydroxy N-Desethylamiodarone Glucuronide (3-Hydroxy_MDEA_Glc) (M15), periplasmatic | 3-Hydroxy N-Desethylamiodarone Glucuronide (3-Hydroxy_MDEA_Glc) (M15) [periplasm] + proton [periplasm] → 3-Hydroxy N-Desethylamiodarone Glucuronide (3-Hydroxy_MDEA_Glc) (M15) [cytosol] + proton [cytosol] | several | - | - | -
beta-glucuronidase reaction product export 3-Hydroxy N-Desethylamiodarone (3-Hydroxy_MDEA) (M8), periplasmatic | 3-Hydroxy N-Desethylamiodarone (3-Hydroxy_MDEA) (M8) [cytosol] → 3-Hydroxy N-Desethylamiodarone (3-Hydroxy_MDEA) (M8) [periplasm] | several | - | - | -
3-Hydroxy N-Desethylamiodarone (3-Hydroxy_MDEA) (M8) diffusion extracellular to periplasm | 3-Hydroxy N-Desethylamiodarone (3-Hydroxy_MDEA) (M8) [extracellular space] ⇌ 3-Hydroxy N-Desethylamiodarone (3-Hydroxy_MDEA) (M8) [periplasm] | several | - | - | -
3-Hydroxymorphinan O-Glucuronide diffusion extracellular to periplasm | 3-Hydroxymorphinan O-Glucuronide [extracellular space] ⇌ 3-Hydroxymorphinan O-Glucuronide [periplasm] | several | - | - | -
Glucuronate transport in via proton symport 3-Hydroxymorphinan O-Glucuronide, periplasmatic | 3-Hydroxymorphinan O-Glucuronide [periplasm] + proton [periplasm] → 3-Hydroxymorphinan O-Glucuronide [cytosol] + proton [cytosol] | several | - | - | -
beta-glucuronidase reaction product export 3-Hydroxymorphinan, periplasmatic | 3-Hydroxymorphinan [cytosol] → 3-Hydroxymorphinan [periplasm] | several | - | - | -
3-Hydroxymorphinan diffusion extracellular to periplasm | 3-Hydroxymorphinan [extracellular space] ⇌ 3-Hydroxymorphinan [periplasm] | several | - | - | -
4-Aminobutanoate diffusion extracellular to periplasm | 4-Aminobutanoate [extracellular space] ⇌ 4-Aminobutanoate [periplasm] | several | - | - | -
4-aminobutyrate reversible transport in via proton symport, irreversible, periplasmatic | 4-Aminobutanoate [periplasm] + proton [periplasm] → 4-Aminobutanoate [cytosol] + proton [cytosol] | several | - | - | -
4-aminobutyrate/glutamate antiport, periplasmatic | 4-Aminobutanoate [cytosol] + L-glutamate [periplasm] ⇌ 4-Aminobutanoate [periplasm] + L-glutamate [cytosol] | several | - | - | -
4-Aminobenzoate diffusion extracellular to periplasm | 4-Aminobenzoate [extracellular space] ⇌ 4-Aminobenzoate [periplasm] | several | - | - | -
4-aminobenzoic acid transport via proton symport, periplasmatic | 4-Aminobenzoate [periplasm] + proton [periplasm] → 4-Aminobenzoate [cytosol] + proton [cytosol] | several | - | - | -
4-Dehydroxytempol 1-O-Glucuronide diffusion extracellular to periplasm | 4-Dehydroxytempol 1-O-Glucuronide [extracellular space] ⇌ 4-Dehydroxytempol 1-O-Glucuronide [periplasm] | several | - | - | -
Glucuronate transport in via proton symport 4-Dehydroxytempol 1-O-Glucuronide, periplasmatic | 4-Dehydroxytempol 1-O-Glucuronide [periplasm] + proton [periplasm] → 4-Dehydroxytempol 1-O-Glucuronide [cytosol] + proton [cytosol] | several | - | - | -
beta-glucuronidase reaction product export 4-Dehydroxytempol, periplasmatic | 4-Dehydroxytempol [cytosol] → 4-Dehydroxytempol [periplasm] | several | - | - | -
4-Dehydroxytempol diffusion extracellular to periplasm | 4-Dehydroxytempol [extracellular space] ⇌ 4-Dehydroxytempol [periplasm] | several | - | - | -
4-OH-midazolam-glucuronide diffusion extracellular to periplasm | 4-OH-midazolam-glucuronide [extracellular space] ⇌ 4-OH-midazolam-glucuronide [periplasm] | several | - | - | -
Glucuronate transport in via proton symport 4-OH-midazolam-glucuronide, periplasmatic | 4-OH-midazolam-glucuronide [periplasm] + proton [periplasm] → 4-OH-midazolam-glucuronide [cytosol] + proton [cytosol] | several | - | - | -
(4-hydroxyphenyl)acetaldehyde diffusion extracellular to periplasm | (4-hydroxyphenyl)acetaldehyde [extracellular space] ⇌ (4-hydroxyphenyl)acetaldehyde [periplasm] | several | - | - | -
(4-hydroxyphenyl)acetaldehyde transport in via proton symport reversible, periplasmatic | (4-hydroxyphenyl)acetaldehyde [periplasm] + proton [periplasm] ⇌ (4-hydroxyphenyl)acetaldehyde [cytosol] + proton [cytosol] | several | - | - | -
beta-glucuronidase reaction product export 4-OH-midazolam, periplasmatic | 4-OH-midazolam [cytosol] → 4-OH-midazolam [periplasm] | several | - | - | -
4-OH-midazolam diffusion extracellular to periplasm | 4-OH-midazolam [extracellular space] ⇌ 4-OH-midazolam [periplasm] | several | - | - | -
4-Hydroxydiclofenac Glucuronide diffusion extracellular to periplasm | 4-Hydroxydiclofenac Glucuronide [extracellular space] ⇌ 4-Hydroxydiclofenac Glucuronide [periplasm] | several | - | - | -
Glucuronate transport in via proton symport 4-Hydroxydiclofenac Glucuronide, periplasmatic | 4-Hydroxydiclofenac Glucuronide [periplasm] + proton [periplasm] → 4-Hydroxydiclofenac Glucuronide [cytosol] + proton [cytosol] | several | - | - | -
beta-glucuronidase reaction product export 4-Hydroxydiclofenac, periplasmatic | 4-Hydroxydiclofenac [cytosol] → 4-Hydroxydiclofenac [periplasm] | several | - | - | -
4-Hydroxydiclofenac diffusion extracellular to periplasm | 4-Hydroxydiclofenac [extracellular space] ⇌ 4-Hydroxydiclofenac [periplasm] | several | - | - | -
4-Hydroxybenzyl Ketoprofen Glucuronide diffusion extracellular to periplasm | 4-Hydroxybenzyl Ketoprofen Glucuronide [extracellular space] ⇌ 4-Hydroxybenzyl Ketoprofen Glucuronide [periplasm] | several | - | - | -
Glucuronate transport in via proton symport 4-Hydroxybenzyl Ketoprofen Glucuronide, periplasmatic | 4-Hydroxybenzyl Ketoprofen Glucuronide [periplasm] + proton [periplasm] → 4-Hydroxybenzyl Ketoprofen Glucuronide [cytosol] + proton [cytosol] | several | - | - | -
beta-glucuronidase reaction product export 4-Hydroxybenzyl Ketoprofen, periplasmatic | 4-Hydroxybenzyl Ketoprofen [cytosol] → 4-Hydroxybenzyl Ketoprofen [periplasm] | several | - | - | -
4-Hydroxybenzyl Ketoprofen diffusion extracellular to periplasm | 4-Hydroxybenzyl Ketoprofen [extracellular space] ⇌ 4-Hydroxybenzyl Ketoprofen [periplasm] | several | - | - | -
4-Hydroxy Levamisole Glucuronide diffusion extracellular to periplasm | 4-Hydroxy Levamisole Glucuronide [extracellular space] ⇌ 4-Hydroxy Levamisole Glucuronide [periplasm] | several | - | - | -
Glucuronate transport in via proton symport 4-Hydroxy Levamisole Glucuronide, periplasmatic | 4-Hydroxy Levamisole Glucuronide [periplasm] + proton [periplasm] → 4-Hydroxy Levamisole Glucuronide [cytosol] + proton [cytosol] | several | - | - | -
beta-glucuronidase reaction product export 4-Hydroxy Levamisole (M1), periplasmatic | 4-Hydroxy Levamisole (M1) [cytosol] → 4-Hydroxy Levamisole (M1) [periplasm] | several | - | - | -
4-Hydroxy Levamisole (M1) diffusion extracellular to periplasm | 4-Hydroxy Levamisole (M1) [extracellular space] ⇌ 4-Hydroxy Levamisole (M1) [periplasm] | several | - | - | -
4-Hydroxymethamphetamine Glucuronide diffusion extracellular to periplasm | 4-Hydroxymethamphetamine Glucuronide [extracellular space] ⇌ 4-Hydroxymethamphetamine Glucuronide [periplasm] | several | - | - | -
Glucuronate transport in via proton symport 4-Hydroxymethamphetamine Glucuronide, periplasmatic | 4-Hydroxymethamphetamine Glucuronide [periplasm] + proton [periplasm] → 4-Hydroxymethamphetamine Glucuronide [cytosol] + proton [cytosol] | several | - | - | -
beta-glucuronidase reaction product export 4-Hydroxymethamphetamine, periplasmatic | 4-Hydroxymethamphetamine [cytosol] → 4-Hydroxymethamphetamine [periplasm] | several | - | - | -
4-Hydroxymethamphetamine diffusion extracellular to periplasm | 4-Hydroxymethamphetamine [extracellular space] ⇌ 4-Hydroxymethamphetamine [periplasm] | several | - | - | -
4-Hydroxypropranolol Glucuronide diffusion extracellular to periplasm | 4-Hydroxypropranolol Glucuronide [extracellular space] ⇌ 4-Hydroxypropranolol Glucuronide [periplasm] | several | - | - | -
Glucuronate transport in via proton symport 4-Hydroxypropranolol Glucuronide, periplasmatic | 4-Hydroxypropranolol Glucuronide [periplasm] + proton [periplasm] → 4-Hydroxypropranolol Glucuronide [cytosol] + proton [cytosol] | several | - | - | -
beta-glucuronidase reaction product export 4-Hydroxypropanolol, periplasmatic | 4-Hydroxypropanolol [cytosol] → 4-Hydroxypropanolol [periplasm] | several | - | - | -
4-Hydroxypropanolol diffusion extracellular to periplasm | 4-Hydroxypropanolol [extracellular space] ⇌ 4-Hydroxypropanolol [periplasm] | several | - | - | -
4-Hydroxy Triazolam Glucuronide diffusion extracellular to periplasm | 4-Hydroxy Triazolam Glucuronide [extracellular space] ⇌ 4-Hydroxy Triazolam Glucuronide [periplasm] | several | - | - | -
Glucuronate transport in via proton symport 4-Hydroxy Triazolam Glucuronide, periplasmatic | 4-Hydroxy Triazolam Glucuronide [periplasm] + proton [periplasm] → 4-Hydroxy Triazolam Glucuronide [cytosol] + proton [cytosol] | several | - | - | -
beta-glucuronidase reaction product export 4-Hydroxytriazolam, periplasmatic | 4-Hydroxytriazolam [cytosol] → 4-Hydroxytriazolam [periplasm] | several | - | - | -
4-Hydroxytriazolam diffusion extracellular to periplasm | 4-Hydroxytriazolam [extracellular space] ⇌ 4-Hydroxytriazolam [periplasm] | several | - | - | -
4-Hydroxyvoriconazole Glucuronide diffusion extracellular to periplasm | 4-Hydroxyvoriconazole Glucuronide [extracellular space] ⇌ 4-Hydroxyvoriconazole Glucuronide [periplasm] | several | - | - | -
Glucuronate transport in via proton symport 4-Hydroxyvoriconazole Glucuronide, periplasmatic | 4-Hydroxyvoriconazole Glucuronide [periplasm] + proton [periplasm] → 4-Hydroxyvoriconazole Glucuronide [cytosol] + proton [cytosol] | several | - | - | -
beta-glucuronidase reaction product export 4-Hydroxyvoriconazole, periplasmatic | 4-Hydroxyvoriconazole [cytosol] → 4-Hydroxyvoriconazole [periplasm] | several | - | - | -
4-Hydroxyvoriconazole diffusion extracellular to periplasm | 4-Hydroxyvoriconazole [extracellular space] ⇌ 4-Hydroxyvoriconazole [periplasm] | several | - | - | -
5-Fluorouracil diffusion extracellular to periplasm | 5-Fluorouracil [extracellular space] ⇌ 5-Fluorouracil [periplasm] | several | - | - | -
5-Fluorouracil transport via Faciliated Diffusion, periplasmatic | 5-Fluorouracil [periplasm] ⇌ 5-Fluorouracil [cytosol] | several | - | - | -
5-Methyltetrahydrofolate diffusion extracellular to periplasm | 5-Methyltetrahydrofolate [extracellular space] ⇌ 5-Methyltetrahydrofolate [periplasm] | several | - | - | -
5-hydroxy-fluvastatin-glucuronide diffusion extracellular to periplasm | 5-hydroxy-fluvastatin-glucuronide [extracellular space] ⇌ 5-hydroxy-fluvastatin-glucuronide [periplasm] | several | - | - | -
Glucuronate transport in via proton symport 5-hydroxy-fluvastatin-glucuronide, periplasmatic | 5-hydroxy-fluvastatin-glucuronide [periplasm] + proton [periplasm] → 5-hydroxy-fluvastatin-glucuronide [cytosol] + proton [cytosol] | several | - | - | -
beta-glucuronidase reaction product export 5-hydroxy-fluvastatin, periplasmatic | 5-hydroxy-fluvastatin [cytosol] → 5-hydroxy-fluvastatin [periplasm] | several | - | - | -
5-hydroxy-fluvastatin diffusion extracellular to periplasm | 5-hydroxy-fluvastatin [extracellular space] ⇌ 5-hydroxy-fluvastatin [periplasm] | several | - | - | -
5-Hydroxy-Sulfapyridine-O-Glucuronide diffusion extracellular to periplasm | 5-Hydroxy-Sulfapyridine-O-Glucuronide [extracellular space] ⇌ 5-Hydroxy-Sulfapyridine-O-Glucuronide [periplasm] | several | - | - | -
Glucuronate transport in via proton symport 5-Hydroxy-Sulfapyridine-O-Glucuronide, periplasmatic | 5-Hydroxy-Sulfapyridine-O-Glucuronide [periplasm] + proton [periplasm] → 5-Hydroxy-Sulfapyridine-O-Glucuronide [cytosol] + proton [cytosol] | several | - | - | -
beta-glucuronidase reaction product export 5-Hydroxy-Sulfapyridine, periplasmatic | 5-Hydroxy-Sulfapyridine [cytosol] → 5-Hydroxy-Sulfapyridine [periplasm] | several | - | - | -
5-Hydroxy-Sulfapyridine diffusion extracellular to periplasm | 5-Hydroxy-Sulfapyridine [extracellular space] ⇌ 5-Hydroxy-Sulfapyridine [periplasm] | several | - | - | -
6-beta-OH-gliclazide-glucuronide diffusion extracellular to periplasm | 6-beta-OH-gliclazide-glucuronide [extracellular space] ⇌ 6-beta-OH-gliclazide-glucuronide [periplasm] | several | - | - | -
Glucuronate transport in via proton symport 6-beta-OH-gliclazide-glucuronide, periplasmatic | 6-beta-OH-gliclazide-glucuronide [periplasm] + proton [periplasm] → 6-beta-OH-gliclazide-glucuronide [cytosol] + proton [cytosol] | several | - | - | -
beta-glucuronidase reaction product export 6-beta-OH-gliclazide, periplasmatic | 6-beta-OH-gliclazide [cytosol] → 6-beta-OH-gliclazide [periplasm] | several | - | - | -
6-beta-OH-gliclazide diffusion extracellular to periplasm | 6-beta-OH-gliclazide [extracellular space] ⇌ 6-beta-OH-gliclazide [periplasm] | several | - | - | -
6-hydroxy-fluvastatin-glucuronide diffusion extracellular to periplasm | 6-hydroxy-fluvastatin-glucuronide [extracellular space] ⇌ 6-hydroxy-fluvastatin-glucuronide [periplasm] | several | - | - | -
Glucuronate transport in via proton symport 6-hydroxy-fluvastatin-glucuronide, periplasmatic | 6-hydroxy-fluvastatin-glucuronide [periplasm] + proton [periplasm] → 6-hydroxy-fluvastatin-glucuronide [cytosol] + proton [cytosol] | several | - | - | -
beta-glucuronidase reaction product export 6-hydroxy-fluvastatin, periplasmatic | 6-hydroxy-fluvastatin [cytosol] → 6-hydroxy-fluvastatin [periplasm] | several | - | - | -
6-hydroxy-fluvastatin diffusion extracellular to periplasm | 6-hydroxy-fluvastatin [extracellular space] ⇌ 6-hydroxy-fluvastatin [periplasm] | several | - | - | -
7-Aminoclonazepam diffusion extracellular to periplasm | 7-Aminoclonazepam [extracellular space] ⇌ 7-Aminoclonazepam [periplasm] | several | - | - | -
7-beta-OH-gliclazide-glucuronide diffusion extracellular to periplasm | 7-beta-OH-gliclazide-glucuronide [extracellular space] ⇌ 7-beta-OH-gliclazide-glucuronide [periplasm] | several | - | - | -
Glucuronate transport in via proton symport (in),7-beta-OH-gliclazide-glucuronide, periplasmatic | 7-beta-OH-gliclazide-glucuronide [periplasm] + proton [periplasm] → 7-beta-OH-gliclazide-glucuronide [cytosol] + proton [cytosol] | several | - | - | -
beta-glucuronidase reaction product export,7-beta-OH-gliclazide, periplasmatic | 7-beta-OH-gliclazide [cytosol] → 7-beta-OH-gliclazide [periplasm] | several | - | - | -
7-beta-OH-gliclazide diffusion extracellular to periplasm | 7-beta-OH-gliclazide [extracellular space] ⇌ 7-beta-OH-gliclazide [periplasm] | several | - | - | -
7-Dehydrochenodeoxycholate diffusion extracellular to periplasm | 7-Dehydrochenodeoxycholate [extracellular space] ⇌ 7-Dehydrochenodeoxycholate [periplasm] | several | - | - | -
3alpha,12alpha-Dihydroxy-7-oxo-5beta-cholanate diffusion extracellular to periplasm | 3alpha,12alpha-Dihydroxy-7-oxo-5beta-cholanate [extracellular space] ⇌ 3alpha,12alpha-Dihydroxy-7-oxo-5beta-cholanate [periplasm] | several | - | - | -
Bile acid transport, 7-Dehydrocholate, periplasmatic | 3alpha,12alpha-Dihydroxy-7-oxo-5beta-cholanate [periplasm] + proton [periplasm] ⇌ 3alpha,12alpha-Dihydroxy-7-oxo-5beta-cholanate [cytosol] + proton [cytosol] | several | - | - | -
7-hydroxy-Efavirenz Glucuronide diffusion extracellular to periplasm | 7-hydroxy-Efavirenz Glucuronide [extracellular space] ⇌ 7-hydroxy-Efavirenz Glucuronide [periplasm] | several | - | - | -
Glucuronate transport in via proton symport 7-hydroxy-Efavirenz Glucuronide, periplasmatic | 7-hydroxy-Efavirenz Glucuronide [periplasm] + proton [periplasm] → 7-hydroxy-Efavirenz Glucuronide [cytosol] + proton [cytosol] | several | - | - | -
beta-glucuronidase reaction product export 7-hydroxy-Efavirenz, periplasmatic | 7-hydroxy-Efavirenz [cytosol] → 7-hydroxy-Efavirenz [periplasm] | several | - | - | -
7-hydroxy-Efavirenz diffusion extracellular to periplasm | 7-hydroxy-Efavirenz [extracellular space] ⇌ 7-hydroxy-Efavirenz [periplasm] | several | - | - | -
8,14-Dihydroxyefavirenz Glucuronide diffusion extracellular to periplasm | 8,14-Dihydroxyefavirenz Glucuronide [extracellular space] ⇌ 8,14-Dihydroxyefavirenz Glucuronide [periplasm] | several | - | - | -
Glucuronate transport in via proton symport 8 14-Dihydroxyefavirenz Glucuronide, periplasmatic | 8,14-Dihydroxyefavirenz Glucuronide [periplasm] + proton [periplasm] → 8,14-Dihydroxyefavirenz Glucuronide [cytosol] + proton [cytosol] | several | - | - | -
beta-glucuronidase reaction product export 8 14-Dihydroxyefavirenz, periplasmatic | 8,14-Dihydroxyefavirenz [cytosol] → 8,14-Dihydroxyefavirenz [periplasm] | several | - | - | -
8,14-Dihydroxyefavirenz diffusion extracellular to periplasm | 8,14-Dihydroxyefavirenz [extracellular space] ⇌ 8,14-Dihydroxyefavirenz [periplasm] | several | - | - | -
8-hydroxy-Efavirenz Glucuronide diffusion extracellular to periplasm | 8-hydroxy-Efavirenz Glucuronide [extracellular space] ⇌ 8-hydroxy-Efavirenz Glucuronide [periplasm] | several | - | - | -
Glucuronate transport in via proton symport 8-hydroxy-Efavirenz Glucuronide, periplasmatic | 8-hydroxy-Efavirenz Glucuronide [periplasm] + proton [periplasm] → 8-hydroxy-Efavirenz Glucuronide [cytosol] + proton [cytosol] | several | - | - | -
beta-glucuronidase reaction product export 8-hydroxy-Efavirenz, periplasmatic | 8-hydroxy-Efavirenz [cytosol] → 8-hydroxy-Efavirenz [periplasm] | several | - | - | -
8-hydroxy-Efavirenz diffusion extracellular to periplasm | 8-hydroxy-Efavirenz [extracellular space] ⇌ 8-hydroxy-Efavirenz [periplasm] | several | - | - | -
acetaldehyde diffusion extracellular to periplasm | Acetaldehyde [extracellular space] ⇌ Acetaldehyde [periplasm] | several | - | - | -
Acetaldehyde Reversible Transport, periplasmatic | Acetaldehyde [periplasm] ⇌ Acetaldehyde [cytosol] | several | - | - | -
N-acetyl-D-glucosamine diffusion extracellular to periplasm | N-acetyl-D-glucosamine [extracellular space] ⇌ N-acetyl-D-glucosamine [periplasm] | several | - | - | -
N-Acetyl-D-glucosamine transport via PEP:Pyr PTS, periplasmatic | N-acetyl-D-glucosamine [periplasm] + Phosphoenolpyruvate [cytosol] → N-acetyl-D-glucosamine 6-phosphate(2-) [cytosol] + Pyruvate [cytosol] | several | - | - | -
Acetaminophen glucuronide diffusion extracellular to periplasm | Acetaminophen glucuronide [extracellular space] ⇌ Acetaminophen glucuronide [periplasm] | several | - | - | -
Glucuronate transport in via proton symport Acetaminophen glucuronide, periplasmatic | Acetaminophen glucuronide [periplasm] + proton [periplasm] → Acetaminophen glucuronide [cytosol] + proton [cytosol] | several | - | - | -
Acetaminophen Glucuronide diffusion extracellular to periplasm | Acetaminophen Glucuronide [extracellular space] ⇌ Acetaminophen Glucuronide [periplasm] | several | - | - | -
Glucuronate transport in via proton symport Acetaminophen Glucuronide, periplasmatic | Acetaminophen Glucuronide [periplasm] + proton [periplasm] → Acetaminophen Glucuronide [cytosol] + proton [cytosol] | several | - | - | -
beta-glucuronidase reaction product export Acetaminophen, periplasmatic | acetaminophen/ paracetamol [cytosol] → acetaminophen/ paracetamol [periplasm] | several | - | - | -
acetaminophen/ paracetamol diffusion extracellular to periplasm | acetaminophen/ paracetamol [extracellular space] ⇌ acetaminophen/ paracetamol [periplasm] | several | - | - | -
Acetyl 4-Aminobenzoylglycine Glucuronide diffusion extracellular to periplasm | Acetyl 4-Aminobenzoylglycine Glucuronide [extracellular space] ⇌ Acetyl 4-Aminobenzoylglycine Glucuronide [periplasm] | several | - | - | -
Glucuronate transport in via proton symport Acetyl 4-Aminobenzoylglycine Glucuronide, periplasmatic | Acetyl 4-Aminobenzoylglycine Glucuronide [periplasm] + proton [periplasm] → Acetyl 4-Aminobenzoylglycine Glucuronide [cytosol] + proton [cytosol] | several | - | - | -
beta-glucuronidase reaction product export Acetyl 4-Aminobenzoylglycine, periplasmatic | Acetyl 4-Aminobenzoylglycine [cytosol] → Acetyl 4-Aminobenzoylglycine [periplasm] | several | - | - | -
Acetyl 4-Aminobenzoylglycine diffusion extracellular to periplasm | Acetyl 4-Aminobenzoylglycine [extracellular space] ⇌ Acetyl 4-Aminobenzoylglycine [periplasm] | several | - | - | -
acetate diffusion extracellular to periplasm | Acetate [extracellular space] ⇌ Acetate [periplasm] | several | - | - | -
acetate transporter, periplasmatic | Acetate [periplasm] ⇌ Acetate [cytosol] | several | - | - | -
Adenosine diffusion extracellular to periplasm | Adenosine [extracellular space] ⇌ Adenosine [periplasm] | several | - | - | -
Adenosine Transport Cnt3, periplasmatic | Adenosine [periplasm] + proton [periplasm] ⇌ Adenosine [cytosol] + proton [cytosol] | several | - | - | -
Adenosylcobalamin diffusion extracellular to periplasm | Adenosylcobalamin [extracellular space] ⇌ Adenosylcobalamin [periplasm] | several | - | - | -
Adenosylcobalamin transport via ABC system, periplasmatic | Adenosylcobalamin [periplasm] + ATP [cytosol] + Water [cytosol] → Adenosylcobalamin [cytosol] + ADP [cytosol] + proton [cytosol] + hydrogenphosphate [cytosol] | several | - | - | -
Release of B12 by SIMPle Diffusion, periplasmatic | Adenosylcobalamin [cytosol] → Adenosylcobalamin [periplasm] | several | - | - | -
2-Oxoglutarate diffusion extracellular to periplasm | 2-Oxoglutarate [extracellular space] ⇌ 2-Oxoglutarate [periplasm] | several | - | - | -
2-oxoglutarate reversible transport via symport, periplasmatic | 2-Oxoglutarate [periplasm] + proton [periplasm] ⇌ 2-Oxoglutarate [cytosol] + proton [cytosol] | several | - | - | -
L-alanyl-L-aspartate diffusion extracellular to periplasm | L-alanyl-L-aspartate [extracellular space] ⇌ L-alanyl-L-aspartate [periplasm] | several | - | - | -
L-alanyl-L-aspartate transport via ABC system, periplasmatic | L-alanyl-L-aspartate [periplasm] + ATP [cytosol] + Water [cytosol] → ADP [cytosol] + L-alanyl-L-aspartate [cytosol] + proton [cytosol] + hydrogenphosphate [cytosol] | several | - | - | -